One subsystem of SRR9274634.asm1 (Gibbons-Lab/2021_microbiome_course_data), a genome-scale metabolic model of an organism or community that the file does not name: 4 reactions and 4 genes.
The model file names no subsystems; reactions are grouped by the subsystem or pathway that their identifiers have in BiGG, VMH, KEGG or MetaCyc, so a group may be only a fragment of its pathway.

reaction | equation | compartment | EC | gene rule | PMID
CT6PT | CTP + D-Tagatose 6-phosphate -> CDP + H+ + D-Tagatose 1,6-biphosphate | cytosol | - | k141_58_1 | -
Aldose 1-epimerase (galactose) | Beta D-Galactose -> D-Galactose | cytosol | 5.1.3.3 | k141_119_54 or k141_152_35 | -
Raffinose galactohydrolase | H2O + Raffinose -> D-Galactose + Sucrose | cytosol | 3.2.1.22 | k141_218_1 | -
UT6PT | D-Tagatose 6-phosphate + UTP -> H+ + D-Tagatose 1,6-biphosphate + UDP | cytosol | - | k141_58_1 | -

Subsystem: Galactose metabolism